One subsystem of AGORA2 Parabacteroides johnsonii DSM 18315, a genome-scale metabolic model of Parabacteroides johnsonii DSM 18315, version 2.01: 839 reactions (part 2 of 4).
Reactions are grouped by the subsystem they have in other AGORA2 strains.

194. atorvastatin-ether-glucuronide -G1 diffusion extracellular to periplasm
   atorvastatin-ether-glucuronide -G1 [extracellular] <-> atorvastatin-ether-glucuronide -G1 [periplasm]

195. Glucuronate transport in via proton symport atorvastatin-ether-glucuronide -G1, periplasmatic
   atorvastatin-ether-glucuronide -G1 [periplasm] + H+ [periplasm] -> atorvastatin-ether-glucuronide -G1 [cytoplasm] + H+ [cytoplasm]

196. atorvastatin-lactone-ether-glucuronide / G3 diffusion extracellular to periplasm
   atorvastatin-lactone-ether-glucuronide / G3 [extracellular] <-> atorvastatin-lactone-ether-glucuronide / G3 [periplasm]

197. Glucuronate transport in via proton symport atorvastatin-lactone-ether-glucuronide / G3, periplasmatic
   atorvastatin-lactone-ether-glucuronide / G3 [periplasm] + H+ [periplasm] -> atorvastatin-lactone-ether-glucuronide / G3 [cytoplasm] + H+ [cytoplasm]

198. beta-glucuronidase reaction product export atorvastatin-lactone, periplasmatic
   atorvastatin-lactone [cytoplasm] -> atorvastatin-lactone [periplasm]

199. atorvastatin-lactone diffusion extracellular to periplasm
   atorvastatin-lactone [extracellular] <-> atorvastatin-lactone [periplasm]

200. Bis-(P-Hydroxy-Phenyl)-Pyridyl-2-Methane Glucuronide diffusion extracellular to periplasm
   Bis-(P-Hydroxy-Phenyl)-Pyridyl-2-Methane Glucuronide [extracellular] <-> Bis-(P-Hydroxy-Phenyl)-Pyridyl-2-Methane Glucuronide [periplasm]

201. Glucuronate transport in via proton symport Bis-(P-Hydroxy-Phenyl)-Pyridyl-2-Methane Glucuronide, periplasmatic
   Bis-(P-Hydroxy-Phenyl)-Pyridyl-2-Methane Glucuronide [periplasm] + H+ [periplasm] -> Bis-(P-Hydroxy-Phenyl)-Pyridyl-2-Methane Glucuronide [cytoplasm] + H+ [cytoplasm]

202. beta-glucuronidase reaction product export (Bis-(P-Hydroxyphenyl)-Pyridyl-2-Methane, periplasmatic
   (Bis-(P-Hydroxyphenyl)-Pyridyl-2-Methane [cytoplasm] -> (Bis-(P-Hydroxyphenyl)-Pyridyl-2-Methane [periplasm]

203. (Bis-(P-Hydroxyphenyl)-Pyridyl-2-Methane diffusion extracellular to periplasm
   (Bis-(P-Hydroxyphenyl)-Pyridyl-2-Methane [extracellular] <-> (Bis-(P-Hydroxyphenyl)-Pyridyl-2-Methane [periplasm]

204. beta-glucuronidase reaction product export BILR 355, periplasmatic
   BILR 355 [cytoplasm] -> BILR 355 [periplasm]

205. BILR 355 diffusion extracellular to periplasm
   BILR 355 [extracellular] <-> BILR 355 [periplasm]

206. BILR M10 diffusion extracellular to periplasm
   BILR M10 [extracellular] <-> BILR M10 [periplasm]

207. Glucuronate transport in via proton symport BILR M10, periplasmatic
   BILR M10 [periplasm] + H+ [periplasm] -> BILR M10 [cytoplasm] + H+ [cytoplasm]

208. BILR M12 diffusion extracellular to periplasm
   BILR M12 [extracellular] <-> BILR M12 [periplasm]

209. Glucuronate transport in via proton symport BILR M12, periplasmatic
   BILR M12 [periplasm] + H+ [periplasm] -> BILR M12 [cytoplasm] + H+ [cytoplasm]

210. beta-glucuronidase reaction product export BILR M14, periplasmatic
   BILR M14 [cytoplasm] -> BILR M14 [periplasm]

211. BILR M14 diffusion extracellular to periplasm
   BILR M14 [extracellular] <-> BILR M14 [periplasm]

212. BILR M15 diffusion extracellular to periplasm
   BILR M15 [extracellular] <-> BILR M15 [periplasm]

213. Glucuronate transport in via proton symport BILR M15, periplasmatic
   BILR M15 [periplasm] + H+ [periplasm] -> BILR M15 [cytoplasm] + H+ [cytoplasm]

214. BILR M16 diffusion extracellular to periplasm
   BILR M16 [extracellular] <-> BILR M16 [periplasm]

215. Glucuronate transport in via proton symport BILR M16, periplasmatic
   BILR M16 [periplasm] + H+ [periplasm] -> BILR M16 [cytoplasm] + H+ [cytoplasm]

216. beta-glucuronidase reaction product export BILR M7, periplasmatic
   BILR M7 [cytoplasm] -> BILR M7 [periplasm]

217. BILR M7 diffusion extracellular to periplasm
   BILR M7 [extracellular] <-> BILR M7 [periplasm]

218. Brivudine diffusion extracellular to periplasm
   Brivudine [extracellular] <-> Brivudine [periplasm]

219. Brivudine transport in via proton symport, periplasmatic
   Brivudine [periplasm] + H+ [periplasm] -> Brivudine [cytoplasm] + H+ [cytoplasm]

220. Bosentan Glucuronide diffusion extracellular to periplasm
   Bosentan Glucuronide [extracellular] <-> Bosentan Glucuronide [periplasm]

221. Glucuronate transport in via proton symport Bosentan Glucuronide, periplasmatic
   Bosentan Glucuronide [periplasm] + H+ [periplasm] -> Bosentan Glucuronide [cytoplasm] + H+ [cytoplasm]

222. beta-glucuronidase reaction product export Bosentan, periplasmatic
   Bosentan [cytoplasm] -> Bosentan [periplasm]

223. Bosentan diffusion extracellular to periplasm
   Bosentan [extracellular] <-> Bosentan [periplasm]

224. (E)-5-(2-Bromovinyl)Uracil export, periplasmatic
   (E)-5-(2-Bromovinyl)Uracil [cytoplasm] -> (E)-5-(2-Bromovinyl)Uracil [periplasm]

225. (E)-5-(2-Bromovinyl)Uracil diffusion extracellular to periplasm
   (E)-5-(2-Bromovinyl)Uracil [extracellular] <-> (E)-5-(2-Bromovinyl)Uracil [periplasm]

226. Benzoic Acid Glucuronide diffusion extracellular to periplasm
   Benzoic Acid Glucuronide [extracellular] <-> Benzoic Acid Glucuronide [periplasm]

227. Glucuronate transport in via proton symport Benzoic Acid Glucuronide, periplasmatic
   Benzoic Acid Glucuronide [periplasm] + H+ [periplasm] -> Benzoic Acid Glucuronide [cytoplasm] + H+ [cytoplasm]

228. beta-glucuronidase reaction product export Benzoate, periplasmatic
   benzoate [cytoplasm] -> benzoate [periplasm]

229. benzoate diffusion extracellular to periplasm
   benzoate [extracellular] <-> benzoate [periplasm]

230. calcium(2+) diffusion extracellular to periplasm, EC 3.6.3.8
   calcium(2+) [extracellular] <-> calcium(2+) [periplasm]

231. calcium transport via ABC system, periplasmatic, EC 3.6.3, 3.6.3.8
   ATP [cytoplasm] + calcium(2+) [periplasm] + H2O [cytoplasm] -> ADP [cytoplasm] + calcium(2+) [cytoplasm] + H+ [cytoplasm] + phosphate [cytoplasm]

232. S-carboxy ibuprofen glucuronide diffusion extracellular to periplasm
   S-carboxy ibuprofen glucuronide [extracellular] <-> S-carboxy ibuprofen glucuronide [periplasm]

233. Glucuronate transport in via proton symport (in),S-carboxy ibuprofen glucuronide, periplasmatic
   S-carboxy ibuprofen glucuronide [periplasm] + H+ [periplasm] -> S-carboxy ibuprofen glucuronide [cytoplasm] + H+ [cytoplasm]

234. beta-glucuronidase reaction product export,S-carboxy ibuprofen, periplasmatic
   S-carboxy ibuprofen [cytoplasm] -> S-carboxy ibuprofen [periplasm]

235. S-carboxy ibuprofen diffusion extracellular to periplasm
   S-carboxy ibuprofen [extracellular] <-> S-carboxy ibuprofen [periplasm]

236. Cob(I)alamin diffusion extracellular to periplasm
   Cob(I)alamin [extracellular] <-> Cob(I)alamin [periplasm]

237. Cob(1)alamin transport via ABC system, periplasmatic, EC 3.6.3.33
   ATP [cytoplasm] + Cob(I)alamin [periplasm] + H2O [cytoplasm] -> ADP [cytoplasm] + Cob(I)alamin [cytoplasm] + H+ [cytoplasm] + phosphate [cytoplasm]

238. Cob(II)alamin diffusion extracellular to periplasm
   Cob(II)alamin [extracellular] <-> Cob(II)alamin [periplasm]

239. Cob(II)alamin transport via ABC system, periplasmatic
   ATP [cytoplasm] + Cob(II)alamin [periplasm] + H2O [cytoplasm] -> ADP [cytoplasm] + Cob(II)alamin [cytoplasm] + H+ [cytoplasm] + phosphate [cytoplasm]

240. Carbamazepine Glucuronide diffusion extracellular to periplasm
   Carbamazepine Glucuronide [extracellular] <-> Carbamazepine Glucuronide [periplasm]

241. Glucuronate transport in via proton symport Carbamazepine Glucuronide, periplasmatic
   Carbamazepine Glucuronide [periplasm] + H+ [periplasm] -> Carbamazepine Glucuronide [cytoplasm] + H+ [cytoplasm]

242. beta-glucuronidase reaction product export Carbamazepine, periplasmatic
   Carbamazepine [cytoplasm] -> Carbamazepine [periplasm]

243. Carbamazepine diffusion extracellular to periplasm
   Carbamazepine [extracellular] <-> Carbamazepine [periplasm]

244. cadmium transport out via ABC system, periplasmatic
   ATP [cytoplasm] + Cadmium [cytoplasm] + H2O [cytoplasm] -> ADP [cytoplasm] + Cadmium [periplasm] + H+ [cytoplasm] + phosphate [cytoplasm]

245. Cadmium diffusion extracellular to periplasm
   Cadmium [extracellular] <-> Cadmium [periplasm]

246. CD6168 Glucuronide diffusion extracellular to periplasm
   CD6168 Glucuronide [extracellular] <-> CD6168 Glucuronide [periplasm]

247. Glucuronate transport in via proton symport CD6168 Glucuronide, periplasmatic
   CD6168 Glucuronide [periplasm] + H+ [periplasm] -> CD6168 Glucuronide [cytoplasm] + H+ [cytoplasm]

248. beta-glucuronidase reaction product export CD6168, periplasmatic
   CD6168 [cytoplasm] -> CD6168 [periplasm]

249. CD6168 diffusion extracellular to periplasm
   CD6168 [extracellular] <-> CD6168 [periplasm]

250. Chloramphenicol 3-Glucuronide diffusion extracellular to periplasm
   Chloramphenicol 3-Glucuronide [extracellular] <-> Chloramphenicol 3-Glucuronide [periplasm]

251. Glucuronate transport in via proton symport Chloramphenicol 3-Glucuronide, periplasmatic
   Chloramphenicol 3-Glucuronide [periplasm] + H+ [periplasm] -> Chloramphenicol 3-Glucuronide [cytoplasm] + H+ [cytoplasm]

252. Chloramphenicol diffusion extracellular to periplasm
   Chloramphenicol [extracellular] <-> Chloramphenicol [periplasm]

253. Chloramphenicol transport, reversible, hypothetical reaction, periplasmatic
   Chloramphenicol [periplasm] <-> Chloramphenicol [cytoplasm]

254. beta-glucuronidase reaction product export Chloramphenicol, periplasmatic
   Chloramphenicol [cytoplasm] -> Chloramphenicol [periplasm]

255. Carboxycelecoxib Glucuronide diffusion extracellular to periplasm
   Carboxycelecoxib Glucuronide [extracellular] <-> Carboxycelecoxib Glucuronide [periplasm]

256. Glucuronate transport in via proton symport Carboxycelecoxib Glucuronide, periplasmatic
   Carboxycelecoxib Glucuronide [periplasm] + H+ [periplasm] -> Carboxycelecoxib Glucuronide [cytoplasm] + H+ [cytoplasm]

257. beta-glucuronidase reaction product export Carboxycelecoxib, periplasmatic
   Carboxycelecoxib [cytoplasm] -> Carboxycelecoxib [periplasm]

258. Carboxycelecoxib diffusion extracellular to periplasm
   Carboxycelecoxib [extracellular] <-> Carboxycelecoxib [periplasm]

259. Celecoxib Glucuronide diffusion extracellular to periplasm
   Celecoxib Glucuronide [extracellular] <-> Celecoxib Glucuronide [periplasm]

260. Glucuronate transport in via proton symport Celecoxib Glucuronide, periplasmatic
   Celecoxib Glucuronide [periplasm] + H+ [periplasm] -> Celecoxib Glucuronide [cytoplasm] + H+ [cytoplasm]

261. beta-glucuronidase reaction product export Celecoxib, periplasmatic
   Celecoxib [cytoplasm] -> Celecoxib [periplasm]

262. Celecoxib diffusion extracellular to periplasm
   Celecoxib [extracellular] <-> Celecoxib [periplasm]

263. beta-glucuronidase reaction product export Clopidogrel Carboxylic Acid, periplasmatic
   Clopidogrel Carboxylic Acid [cytoplasm] -> Clopidogrel Carboxylic Acid [periplasm]

264. Clopidogrel Carboxylic Acid diffusion extracellular to periplasm
   Clopidogrel Carboxylic Acid [extracellular] <-> Clopidogrel Carboxylic Acid [periplasm]

265. Clopidogrel Acyl-Beta-D-Glucuronide diffusion extracellular to periplasm
   Clopidogrel Acyl-Beta-D-Glucuronide [extracellular] <-> Clopidogrel Acyl-Beta-D-Glucuronide [periplasm]

266. Glucuronate transport in via proton symport Clopidogrel Acyl-Beta-D-Glucuronide, periplasmatic
   Clopidogrel Acyl-Beta-D-Glucuronide [periplasm] + H+ [periplasm] -> Clopidogrel Acyl-Beta-D-Glucuronide [cytoplasm] + H+ [cytoplasm]

267. Chloride diffusion extracellular to periplasm
   Chloride [extracellular] <-> Chloride [periplasm]

268. Major Facilitator(MFS) TCDB:2.A.1.14.6, periplasmatic
   Chloride [periplasm] <-> Chloride [cytoplasm]

269. carbon dioxide diffusion extracellular to periplasm
   CO2 [extracellular] <-> CO2 [periplasm]

270. CO2 Transporter via Diffusion, periplasmatic
   CO2 [periplasm] <-> CO2 [cytoplasm]

271. Co2+ diffusion extracellular to periplasm
   Co2+ [extracellular] <-> Co2+ [periplasm]

272. cobalt transport in/out via permease (no H+), periplasmatic
   Co2+ [cytoplasm] <-> Co2+ [periplasm]

273. chromate transport out via proton antiport, periplasmatic
   chromate [cytoplasm] + H+ [periplasm] <-> chromate [periplasm] + H+ [cytoplasm]

274. chromate diffusion extracellular to periplasm
   chromate [extracellular] <-> chromate [periplasm]

275. beta-glucuronidase reaction product export cerivastatin-M1, periplasmatic
   cerivastatin-M1 [cytoplasm] -> cerivastatin-M1 [periplasm]

276. cerivastatin-M1 diffusion extracellular to periplasm
   cerivastatin-M1 [extracellular] <-> cerivastatin-M1 [periplasm]

277. beta-glucuronidase reaction product export cerivastatin-M23, periplasmatic
   cerivastatin-M23 [cytoplasm] -> cerivastatin-M23 [periplasm]

278. cerivastatin-M23 diffusion extracellular to periplasm
   cerivastatin-M23 [extracellular] <-> cerivastatin-M23 [periplasm]

279. cytosine diffusion extracellular to periplasm
   cytosine [extracellular] <-> cytosine [periplasm]

280. cytosine transport in via proton symport, periplasmatic
   cytosine [periplasm] + H+ [periplasm] -> cytosine [cytoplasm] + H+ [cytoplasm]

281. crotonobetaine diffusion extracellular to periplasm
   crotonobetaine [extracellular] <-> crotonobetaine [periplasm]

282. Crotono-betaine ABC transport, periplasmatic
   ATP [cytoplasm] + crotonobetaine [periplasm] + H2O [cytoplasm] -> ADP [cytoplasm] + crotonobetaine [cytoplasm] + H+ [cytoplasm] + phosphate [cytoplasm]

283. Cu2+ diffusion extracellular to periplasm
   Cu2+ [extracellular] <-> Cu2+ [periplasm]

284. Copper transport via ABC system, periplasmatic
   ATP [cytoplasm] + Cu2+ [periplasm] + H2O [cytoplasm] -> ADP [cytoplasm] + Cu2+ [cytoplasm] + H+ [cytoplasm] + phosphate [cytoplasm]

285. Copper export via ATPase, periplasmatic
   ATP [cytoplasm] + Cu2+ [cytoplasm] + H2O [cytoplasm] -> ADP [cytoplasm] + Cu2+ [periplasm] + H+ [cytoplasm] + phosphate [cytoplasm]

286. cerivastatin-M1-glucuronide diffusion extracellular to periplasm
   cerivastatin-M1-glucuronide [extracellular] <-> cerivastatin-M1-glucuronide [periplasm]

287. Glucuronate transport in via proton symport cerivastatin-M1-glucuronide, periplasmatic
   cerivastatin-M1-glucuronide [periplasm] + H+ [periplasm] -> cerivastatin-M1-glucuronide [cytoplasm] + H+ [cytoplasm]

288. cerivastatin-M23-glucuronide diffusion extracellular to periplasm
   cerivastatin-M23-glucuronide [extracellular] <-> cerivastatin-M23-glucuronide [periplasm]

289. Glucuronate transport in via proton symport cerivastatin-M23-glucuronide, periplasmatic
   cerivastatin-M23-glucuronide [periplasm] + H+ [periplasm] -> cerivastatin-M23-glucuronide [cytoplasm] + H+ [cytoplasm]

290. Cytidine diffusion extracellular to periplasm
   Cytidine [extracellular] <-> Cytidine [periplasm]

291. Cytidine Transport in via Proton Symport, Reversible, periplasmatic
   Cytidine [periplasm] + H+ [periplasm] <-> Cytidine [cytoplasm] + H+ [cytoplasm]

292. Clonazepam diffusion extracellular to periplasm
   Clonazepam [extracellular] <-> Clonazepam [periplasm]

293. Clonazepam transport, reversible, hypothetical reaction, periplasmatic
   Clonazepam [periplasm] <-> Clonazepam [cytoplasm]

294. Deaminated Amiodarone Glucuronide (M14) diffusion extracellular to periplasm
   Deaminated Amiodarone Glucuronide (M14) [extracellular] <-> Deaminated Amiodarone Glucuronide (M14) [periplasm]

295. Glucuronate transport in via proton symport Deaminated Amiodarone Glucuronide (M14), periplasmatic
   Deaminated Amiodarone Glucuronide (M14) [periplasm] + H+ [periplasm] -> Deaminated Amiodarone Glucuronide (M14) [cytoplasm] + H+ [cytoplasm]

296. beta-glucuronidase reaction product export Deaminated Amiodarone (M5), periplasmatic
   Deaminated Amiodarone (M5) [cytoplasm] -> Deaminated Amiodarone (M5) [periplasm]

297. Deaminated Amiodarone (M5) diffusion extracellular to periplasm
   Deaminated Amiodarone (M5) [extracellular] <-> Deaminated Amiodarone (M5) [periplasm]

298. 2-deoxyadenosine diffusion extracellular to periplasm
   2-deoxyadenosine [extracellular] <-> 2-deoxyadenosine [periplasm]

299. deoxyadenosine transport in via proton symport reversible, periplasmatic
   2-deoxyadenosine [periplasm] + H+ [periplasm] <-> 2-deoxyadenosine [cytoplasm] + H+ [cytoplasm]

300. Diclofenac Acyl Glucuronide diffusion extracellular to periplasm
   Diclofenac Acyl Glucuronide [extracellular] <-> Diclofenac Acyl Glucuronide [periplasm]

301. Glucuronate transport in via proton symport Diclofenac Acyl Glucuronide, periplasmatic
   Diclofenac Acyl Glucuronide [periplasm] + H+ [periplasm] -> Diclofenac Acyl Glucuronide [cytoplasm] + H+ [cytoplasm]

302. beta-glucuronidase reaction product export Diclofenac, periplasmatic
   Diclofenac [cytoplasm] -> Diclofenac [periplasm]

303. Diclofenac diffusion extracellular to periplasm
   Diclofenac [extracellular] <-> Diclofenac [periplasm]

304. Deoxycytidine diffusion extracellular to periplasm
   Deoxycytidine [extracellular] <-> Deoxycytidine [periplasm]

305. deoxycytidine transport in via proton symport reversible, periplasmatic
   Deoxycytidine [periplasm] + H+ [periplasm] <-> Deoxycytidine [cytoplasm] + H+ [cytoplasm]

306. Di-N-Desethylamiodarone Glucuronide Conjugate (DDEA_Glc)  diffusion extracellular to periplasm
   Di-N-Desethylamiodarone Glucuronide Conjugate (DDEA_Glc) [extracellular] <-> Di-N-Desethylamiodarone Glucuronide Conjugate (DDEA_Glc) [periplasm]

307. Glucuronate transport in via proton symport Di-N-Desethylamiodarone Glucuronide Conjugate (DDEA_Glc), periplasmatic
   Di-N-Desethylamiodarone Glucuronide Conjugate (DDEA_Glc) [periplasm] + H+ [periplasm] -> Di-N-Desethylamiodarone Glucuronide Conjugate (DDEA_Glc) [cytoplasm] + H+ [cytoplasm]

308. beta-glucuronidase reaction product export Di-N-Desethylamiodarone (DDEA), periplasmatic
   Di-N-Desethylamiodarone (DDEA) [cytoplasm] -> Di-N-Desethylamiodarone (DDEA) [periplasm]

309. Di-N-Desethylamiodarone (DDEA)  diffusion extracellular to periplasm
   Di-N-Desethylamiodarone (DDEA) [extracellular] <-> Di-N-Desethylamiodarone (DDEA) [periplasm]

310. Desmethylastemozole Glucuronide diffusion extracellular to periplasm
   Desmethylastemozole Glucuronide [extracellular] <-> Desmethylastemozole Glucuronide [periplasm]

311. Glucuronate transport in via proton symport Desmethylastemozole Glucuronide, periplasmatic
   Desmethylastemozole Glucuronide [periplasm] + H+ [periplasm] -> Desmethylastemozole Glucuronide [cytoplasm] + H+ [cytoplasm]

312. beta-glucuronidase reaction product export Desmethylastemizole, periplasmatic
   Desmethylastemizole [cytoplasm] -> Desmethylastemizole [periplasm]

313. Desmethylastemizole diffusion extracellular to periplasm
   Desmethylastemizole [extracellular] <-> Desmethylastemizole [periplasm]

314. Gemcitabine diffusion extracellular to periplasm
   Gemcitabine [extracellular] <-> Gemcitabine [periplasm]

315. Gemcitabine (2,2-difluorodeoxycytidine) Purine nucleoside ABC transporter, periplasmatic
   ATP [cytoplasm] + Gemcitabine [periplasm] + H2O [cytoplasm] -> ADP [cytoplasm] + Gemcitabine [cytoplasm] + H+ [cytoplasm] + phosphate [cytoplasm]

316. 2,2-Difluorodeoxyuridine export, periplasmatic
   2,2-Difluorodeoxyuridine [cytoplasm] -> 2,2-Difluorodeoxyuridine [periplasm]

317. 2,2-Difluorodeoxyuridine diffusion extracellular to periplasm
   2,2-Difluorodeoxyuridine [extracellular] <-> 2,2-Difluorodeoxyuridine [periplasm]

318. Deoxyguanosine diffusion extracellular to periplasm
   Deoxyguanosine [extracellular] <-> Deoxyguanosine [periplasm]

319. deoxyguanosine transport in via proton symport, periplasmatic
   Deoxyguanosine [periplasm] + H+ [periplasm] -> Deoxyguanosine [cytoplasm] + H+ [cytoplasm]

320. Digoxin 16-Glucuronide diffusion extracellular to periplasm
   Digoxin 16-Glucuronide [extracellular] <-> Digoxin 16-Glucuronide [periplasm]

321. Glucuronate transport in via proton symport Digoxin 16-Glucuronide, periplasmatic
   Digoxin 16-Glucuronide [periplasm] + H+ [periplasm] -> Digoxin 16-Glucuronide [cytoplasm] + H+ [cytoplasm]

322. beta-glucuronidase reaction product export Digoxin, periplasmatic
   Digoxin [cytoplasm] -> Digoxin [periplasm]

323. Digoxin diffusion extracellular to periplasm
   Digoxin [extracellular] <-> Digoxin [periplasm]

324. Deoxyinosine diffusion extracellular to periplasm
   Deoxyinosine [extracellular] <-> Deoxyinosine [periplasm]

325. deoxyinosine transport in via proton symport, periplasmatic
   Deoxyinosine [periplasm] + H+ [periplasm] -> Deoxyinosine [cytoplasm] + H+ [cytoplasm]

326. Deleobuvir Glucuronide diffusion extracellular to periplasm
   Deleobuvir Glucuronide [extracellular] <-> Deleobuvir Glucuronide [periplasm]

327. Glucuronate transport in via proton symport Deleobuvir Glucuronide, periplasmatic
   Deleobuvir Glucuronide [periplasm] + H+ [periplasm] -> Deleobuvir Glucuronide [cytoplasm] + H+ [cytoplasm]

328. beta-glucuronidase reaction product export Deleobuvir, periplasmatic
   Deleobuvir [cytoplasm] -> Deleobuvir [periplasm]

329. Deleobuvir diffusion extracellular to periplasm
   Deleobuvir [extracellular] <-> Deleobuvir [periplasm]

330. beta-glucuronidase reaction product export 5-O-Desmethyl Donepezil, periplasmatic
   5-O-Desmethyl Donepezil [cytoplasm] -> 5-O-Desmethyl Donepezil [periplasm]

331. 5-O-Desmethyl Donepezil diffusion extracellular to periplasm
   5-O-Desmethyl Donepezil [extracellular] <-> 5-O-Desmethyl Donepezil [periplasm]

332. beta-glucuronidase reaction product export 6-O-Desmethyldonepezil, periplasmatic
   6-O-Desmethyldonepezil [cytoplasm] -> 6-O-Desmethyldonepezil [periplasm]

333. 6-O-Desmethyldonepezil diffusion extracellular to periplasm
   6-O-Desmethyldonepezil [extracellular] <-> 6-O-Desmethyldonepezil [periplasm]

334. Donepezil Metabolite M11 diffusion extracellular to periplasm
   Donepezil Metabolite M11 [extracellular] <-> Donepezil Metabolite M11 [periplasm]

335. Glucuronate transport in via proton symport Donepezil Metabolite M11, periplasmatic
   Donepezil Metabolite M11 [periplasm] + H+ [periplasm] -> Donepezil Metabolite M11 [cytoplasm] + H+ [cytoplasm]

336. Donepezil Metabolite M12 diffusion extracellular to periplasm
   Donepezil Metabolite M12 [extracellular] <-> Donepezil Metabolite M12 [periplasm]

337. Glucuronate transport in via proton symport Donepezil Metabolite M12, periplasmatic
   Donepezil Metabolite M12 [periplasm] + H+ [periplasm] -> Donepezil Metabolite M12 [cytoplasm] + H+ [cytoplasm]

338. Donepezil Metabolite M13 diffusion extracellular to periplasm
   Donepezil Metabolite M13 [extracellular] <-> Donepezil Metabolite M13 [periplasm]

339. Glucuronate transport in via proton symport Donepezil Metabolite M13, periplasmatic
   Donepezil Metabolite M13 [periplasm] + H+ [periplasm] -> Donepezil Metabolite M13 [cytoplasm] + H+ [cytoplasm]

340. Donepezil Metabolite M14 diffusion extracellular to periplasm
   Donepezil Metabolite M14 [extracellular] <-> Donepezil Metabolite M14 [periplasm]

341. Glucuronate transport in via proton symport Donepezil Metabolite M14, periplasmatic
   Donepezil Metabolite M14 [periplasm] + H+ [periplasm] -> Donepezil Metabolite M14 [cytoplasm] + H+ [cytoplasm]

342. beta-glucuronidase reaction product export Donepezil Metabolite M9, periplasmatic
   Donepezil Metabolite M9 [cytoplasm] -> Donepezil Metabolite M9 [periplasm]

343. Donepezil Metabolite M9 diffusion extracellular to periplasm
   Donepezil Metabolite M9 [extracellular] <-> Donepezil Metabolite M9 [periplasm]

344. Etravarine Dihydroxylated Glucuronide diffusion extracellular to periplasm
   Etravarine Dihydroxylated Glucuronide [extracellular] <-> Etravarine Dihydroxylated Glucuronide [periplasm]

345. Glucuronate transport in via proton symport Etravarine Dihydroxylated Glucuronide, periplasmatic
   Etravarine Dihydroxylated Glucuronide [periplasm] + H+ [periplasm] -> Etravarine Dihydroxylated Glucuronide [cytoplasm] + H+ [cytoplasm]

346. beta-glucuronidase reaction product export Etravarine Dihydroxylated (M4  M5  M6), periplasmatic
   Etravarine Dihydroxylated (M4, M5, M6) [cytoplasm] -> Etravarine Dihydroxylated (M4, M5, M6) [periplasm]

347. Etravarine Dihydroxylated (M4, M5, M6) diffusion extracellular to periplasm
   Etravarine Dihydroxylated (M4, M5, M6) [extracellular] <-> Etravarine Dihydroxylated (M4, M5, M6) [periplasm]

348. Dihydroxyvoriconazole Glucuronide diffusion extracellular to periplasm
   Dihydroxyvoriconazole Glucuronide [extracellular] <-> Dihydroxyvoriconazole Glucuronide [periplasm]

349. Glucuronate transport in via proton symport Dihydroxyvoriconazole Glucuronide, periplasmatic
   Dihydroxyvoriconazole Glucuronide [periplasm] + H+ [periplasm] -> Dihydroxyvoriconazole Glucuronide [cytoplasm] + H+ [cytoplasm]

350. beta-glucuronidase reaction product export Dihydroxyvoriconazole, periplasmatic
   Dihydroxyvoriconazole [cytoplasm] -> Dihydroxyvoriconazole [periplasm]

351. Dihydroxyvoriconazole diffusion extracellular to periplasm
   Dihydroxyvoriconazole [extracellular] <-> Dihydroxyvoriconazole [periplasm]

352. Deoxyuridine diffusion extracellular to periplasm
   Deoxyuridine [extracellular] <-> Deoxyuridine [periplasm]

353. deoxyuridine transport in via proton symport, periplasmatic
   Deoxyuridine [periplasm] + H+ [periplasm] -> Deoxyuridine [cytoplasm] + H+ [cytoplasm]

354. Dextrorphan O-Glucuronide diffusion extracellular to periplasm
   Dextrorphan O-Glucuronide [extracellular] <-> Dextrorphan O-Glucuronide [periplasm]

355. Glucuronate transport in via proton symport Dextrorphan O-Glucuronide, periplasmatic
   Dextrorphan O-Glucuronide [periplasm] + H+ [periplasm] -> Dextrorphan O-Glucuronide [cytoplasm] + H+ [cytoplasm]

356. beta-glucuronidase reaction product export Dextrorphan, periplasmatic
   Dextrorphan [cytoplasm] -> Dextrorphan [periplasm]

357. Dextrorphan diffusion extracellular to periplasm
   Dextrorphan [extracellular] <-> Dextrorphan [periplasm]

358. Efavirenz Glucuronide diffusion extracellular to periplasm
   Efavirenz Glucuronide [extracellular] <-> Efavirenz Glucuronide [periplasm]

359. Glucuronate transport in via proton symport Efavirenz Glucuronide, periplasmatic
   Efavirenz Glucuronide [periplasm] + H+ [periplasm] -> Efavirenz Glucuronide [cytoplasm] + H+ [cytoplasm]

360. beta-glucuronidase reaction product export Efavirenz, periplasmatic
   Efavirenz [cytoplasm] -> Efavirenz [periplasm]

361. Efavirenz diffusion extracellular to periplasm
   Efavirenz [extracellular] <-> Efavirenz [periplasm]

362. Eltrombopag Glucuronide (M2) diffusion extracellular to periplasm
   Eltrombopag Glucuronide (M2) [extracellular] <-> Eltrombopag Glucuronide (M2) [periplasm]

363. Glucuronate transport in via proton symport Eltrombopag Glucuronide (M2), periplasmatic
   Eltrombopag Glucuronide (M2) [periplasm] + H+ [periplasm] -> Eltrombopag Glucuronide (M2) [cytoplasm] + H+ [cytoplasm]

364. Eltrombopag M3 (Glucuronide Conjugate) diffusion extracellular to periplasm
   Eltrombopag M3 (Glucuronide Conjugate) [extracellular] <-> Eltrombopag M3 (Glucuronide Conjugate) [periplasm]

365. Glucuronate transport in via proton symport Eltrombopag M3 (Glucuronide Conjugate), periplasmatic
   Eltrombopag M3 (Glucuronide Conjugate) [periplasm] + H+ [periplasm] -> Eltrombopag M3 (Glucuronide Conjugate) [cytoplasm] + H+ [cytoplasm]

366. Eltrombopag M4 (Glucuronide Conjugate) diffusion extracellular to periplasm
   Eltrombopag M4 (Glucuronide Conjugate) [extracellular] <-> Eltrombopag M4 (Glucuronide Conjugate) [periplasm]

367. Glucuronate transport in via proton symport Eltrombopag M4 (Glucuronide Conjugate), periplasmatic
   Eltrombopag M4 (Glucuronide Conjugate) [periplasm] + H+ [periplasm] -> Eltrombopag M4 (Glucuronide Conjugate) [cytoplasm] + H+ [cytoplasm]

368. beta-glucuronidase reaction product export Eltrombopag, periplasmatic
   Eltrombopag [cytoplasm] -> Eltrombopag [periplasm]

369. Eltrombopag diffusion extracellular to periplasm
   Eltrombopag [extracellular] <-> Eltrombopag [periplasm]

370. 17beta-estradiol 3-glucosiduronic acid diffusion extracellular to periplasm
   17beta-estradiol 3-glucosiduronic acid [extracellular] <-> 17beta-estradiol 3-glucosiduronic acid [periplasm]

371. beta-glucuronidase reaction product export estradiol, periplasmatic
   Estradiol c [cytoplasm] -> Estradiol c [periplasm]

372. estradiol diffusion extracellular to periplasm
   Estradiol c [extracellular] <-> Estradiol c [periplasm]

373. 16-Glucuronide-estriol diffusion extracellular to periplasm
   16-Glucuronide-estriol [extracellular] <-> 16-Glucuronide-estriol [periplasm]

374. beta-glucuronidase reaction product export estriol, periplasmatic
   Estriol c [cytoplasm] -> Estriol c [periplasm]

375. estriol diffusion extracellular to periplasm
   Estriol c [extracellular] <-> Estriol c [periplasm]

376. estrone 3-glucosiduronic acid diffusion extracellular to periplasm
   estrone 3-glucosiduronic acid [extracellular] <-> estrone 3-glucosiduronic acid [periplasm]

377. estrone diffusion extracellular to periplasm
   Estrone cytosol [extracellular] <-> Estrone cytosol [periplasm]

378. beta-glucuronidase reaction product export estrone, periplasmatic
   Estrone cytosol [cytoplasm] -> Estrone cytosol [periplasm]

379. Ezetimibe Glucuronide diffusion extracellular to periplasm
   Ezetimibe Glucuronide [extracellular] <-> Ezetimibe Glucuronide [periplasm]

380. Glucuronate transport in via proton symport Ezetimibe Glucuronide, periplasmatic
   Ezetimibe Glucuronide [periplasm] + H+ [periplasm] -> Ezetimibe Glucuronide [cytoplasm] + H+ [cytoplasm]

381. beta-glucuronidase reaction product export Ezetimibe, periplasmatic
   Ezetimibe [cytoplasm] -> Ezetimibe [periplasm]

382. Ezetimibe diffusion extracellular to periplasm
   Ezetimibe [extracellular] <-> Ezetimibe [periplasm]

383. Fe2+ diffusion extracellular to periplasm
   Fe2+ [extracellular] <-> Fe2+ [periplasm]

384. iron (II) transport via ABC system, periplasmatic
   ATP [cytoplasm] + Fe2+ [periplasm] + H2O [cytoplasm] -> ADP [cytoplasm] + Fe2+ [cytoplasm] + H+ [cytoplasm] + phosphate [cytoplasm]

385. Fe3+ diffusion extracellular to periplasm
   Fe3+ [extracellular] <-> Fe3+ [periplasm]

386. iron (III) transport via ABC system, periplasmatic, EC 3.6.3.30
   ATP [cytoplasm] + Fe3+ [periplasm] + H2O [cytoplasm] -> ADP [cytoplasm] + Fe3+ [cytoplasm] + H+ [cytoplasm] + phosphate [cytoplasm]

387. Folate diffusion extracellular to periplasm
   Folate [extracellular] <-> Folate [periplasm]

388. Folate transport via ECF transporter, periplasmatic
   ATP [cytoplasm] + Folate [periplasm] + H2O [cytoplasm] -> ADP [cytoplasm] + Folate [cytoplasm] + H+ [cytoplasm] + phosphate [cytoplasm]

389. Formate diffusion extracellular to periplasm
   Formate [extracellular] <-> Formate [periplasm]

390. formate transport via diffusion, periplasmatic
   Formate [periplasm] <-> Formate [cytoplasm]

391. D-Fructose diffusion extracellular to periplasm
   D-Fructose [extracellular] <-> D-Fructose [periplasm]

392. Fumarate diffusion extracellular to periplasm
   Fumarate [extracellular] <-> Fumarate [periplasm]

393. fumarate irreversible transport via symport, periplasmatic
   Fumarate [periplasm] + H+ [periplasm] -> Fumarate [cytoplasm] + H+ [cytoplasm]

394. fluvstatin-glucuronide diffusion extracellular to periplasm
   fluvstatin-glucuronide [extracellular] <-> fluvstatin-glucuronide [periplasm]

395. Glucuronate transport in via proton symport fluvstatin-glucuronide, periplasmatic
   fluvstatin-glucuronide [periplasm] + H+ [periplasm] -> fluvstatin-glucuronide [cytoplasm] + H+ [cytoplasm]

396. des-isopropyl-dihydro-fluvastatin-tetranor-glucuronide diffusion extracellular to periplasm
   des-isopropyl-dihydro-fluvastatin-tetranor-glucuronide [extracellular] <-> des-isopropyl-dihydro-fluvastatin-tetranor-glucuronide [periplasm]

397. Glucuronate transport in via proton symport des-isopropyl-dihydro-fluvastatin-tetranor-glucuronide, periplasmatic
   des-isopropyl-dihydro-fluvastatin-tetranor-glucuronide [periplasm] + H+ [periplasm] -> des-isopropyl-dihydro-fluvastatin-tetranor-glucuronide [cytoplasm] + H+ [cytoplasm]

398. beta-glucuronidase reaction product export des-isopropyl-dihydro-fluvastatin-tetranor, periplasmatic
   des-isopropyl-dihydro-fluvastatin-tetranor [cytoplasm] -> des-isopropyl-dihydro-fluvastatin-tetranor [periplasm]

399. des-isopropyl-dihydro-fluvastatin-tetranor diffusion extracellular to periplasm
   des-isopropyl-dihydro-fluvastatin-tetranor [extracellular] <-> des-isopropyl-dihydro-fluvastatin-tetranor [periplasm]

400. beta-glucuronidase reaction product export fluvastatin, periplasmatic
   fluvastatin [cytoplasm] -> fluvastatin [periplasm]

401. fluvastatin diffusion extracellular to periplasm
   fluvastatin [extracellular] <-> fluvastatin [periplasm]

402. galacturonate transport in via proton symport, periplasmatic
   D-Galacturonate [cytoplasm] + H+ [cytoplasm] <-> D-Galacturonate [periplasm] + H+ [periplasm]

403. D-Galacturonate diffusion extracellular to periplasm
   D-Galacturonate [extracellular] <-> D-Galacturonate [periplasm]

404. D-Galactose diffusion extracellular to periplasm
   D-Galactose [extracellular] <-> D-Galactose [periplasm]

405. Galactose Transport (Uniport), periplasmatic
   D-Galactose [periplasm] <-> D-Galactose [cytoplasm]

406. gamma-butyrobetaine diffusion extracellular to periplasm
   gamma-butyrobetaine [extracellular] <-> gamma-butyrobetaine [periplasm]

407. gbbtn[c] ABC transport, periplasmatic
   ATP [cytoplasm] + gamma-butyrobetaine [periplasm] + H2O [cytoplasm] -> ADP [cytoplasm] + gamma-butyrobetaine [cytoplasm] + H+ [cytoplasm] + phosphate [cytoplasm]

408. glucuronide-conjugate of 3-methoxy-acetaminophen diffusion extracellular to periplasm
   glucuronide-conjugate of 3-methoxy-acetaminophen [extracellular] <-> glucuronide-conjugate of 3-methoxy-acetaminophen [periplasm]

409. Glucuronate transport in via proton symport glucuronide-conjugate of 3-methoxy-acetaminophen, periplasmatic
   glucuronide-conjugate of 3-methoxy-acetaminophen [periplasm] + H+ [periplasm] -> glucuronide-conjugate of 3-methoxy-acetaminophen [cytoplasm] + H+ [cytoplasm]

410. D-glucuronate diffusion extracellular to periplasm
   D-glucuronate [extracellular] <-> D-glucuronate [periplasm]

411. glucuronate transport in via proton symport, periplasmatic
   D-glucuronate [periplasm] + H+ [periplasm] <-> D-glucuronate [cytoplasm] + H+ [cytoplasm]

412. D-glucose diffusion extracellular to periplasm
   D-glucose [extracellular] <-> D-glucose [periplasm]

413. D-glucose transport via ABC system, periplasmatic, EC 3.6.3.17
   ATP [cytoplasm] + D-glucose [periplasm] + H2O [cytoplasm] -> ADP [cytoplasm] + D-glucose [cytoplasm] + H+ [cytoplasm] + phosphate [cytoplasm]

414. Galantamine Glucuronide diffusion extracellular to periplasm
   Galantamine Glucuronide [extracellular] <-> Galantamine Glucuronide [periplasm]

Subsystem: Transport, periplasmatic